One subsystem of AGORA2 Streptococcus sanguinis SK1059, a genome-scale metabolic model of Streptococcus sanguinis SK1059, version 2.01: 56 reactions and 46 genes.

1. 2,3-Cyclic UMP 3-nucleotidohydrolase, EC 3.1.4.16
   2,3-cyclic UMP(1-) + H2O -> 3-UMP(2-) + H+  (cytosol)
   Genes: WP_002927004.1 or HMPREF9396_RS10290

2. 2,3-Cyclic CMP 3-nucleotidohydrolase, EC 3.1.4.16
   2,3-Cyclic CMP + H2O -> 3-cmp + H+  (cytosol)
   Genes: WP_002927004.1 or HMPREF9396_RS10290

3. 2,3-Cyclic AMP 3-nucleotidohydrolase, EC 3.1.4.16
   2,3-Cyclic AMP + H2O -> 3-AMP(2-) + H+  (cytosol)
   Genes: WP_002927004.1 or HMPREF9396_RS10290

4. 2,3-Cyclic GMP 3-nucleotidohydrolase, EC 3.1.4.16
   2,3-Cyclic GMP + H2O -> 3-GMP + H+  (cytosol)
   Genes: WP_002927004.1 or HMPREF9396_RS10290

5. Adenylate Kinase, EC 2.7.4.3
   AMP + ATP <-> 2 ADP  (cytosol)
   Genes: 888823.3.2200_17.peg

6. adenylate kinase (dTTP)
   AMP + dTTP <-> ADP + dTDP  (cytosol)
   Genes: 888823.3.2200_17.peg

7. Adentylate Kinase (GTP), EC 2.7.4.10, 2.7.4.4
   AMP + GTP <-> ADP + GDP  (cytosol)
   Genes: 888823.3.2200_17.peg

8. Adenylate Cyclase, EC 4.6.1.1
   ATP -> 3,5-cyclic AMP(1-) + Diphosphate  (cytosol)
   Genes: (HMPREF9396_RS03170 or WP_032908296.1) or (HMPREF9396_RS03170 or WP_032908296.1)

9. ADPribose Diphosphatase, EC 3.6.1.13
   ADPribose + H2O -> AMP + 2 H+ + alpha-D-Ribose 5-phosphate  (cytosol)
   Genes: WP_002923812.1 or HMPREF9396_RS00840

10. Adenylosuccinate Synthase, EC 6.3.4.4
   L-aspartate + GTP + IMP -> N6-(1,2-Dicarboxyethyl)-AMP + GDP + 2 H+ + phosphate  (cytosol)
   Genes: 888823.3.1619.peg

11. 3, 5-Bisphosphate Nucleotidase, EC 3.1.3.7, 3.1.3.97
   H2O + adenosine 3,5-bismonophosphate(4-) -> AMP + phosphate  (cytosol)

12. CTP Synthase (NH3), EC 6.3.4.2
   ATP + Ammonium + UTP -> ADP + CTP + 2 H+ + phosphate  (cytosol)
   Genes: HMPREF9396_RS07085 or (WP_002926207.1 or HMPREF9396_RS07800)

13. adenylate kinase (CTP)
   AMP + CTP <-> ADP + CDP  (cytosol)
   Genes: 888823.3.2200_17.peg

14. Cytidylate Kinase (CMP), EC 2.7.4.14, 2.7.4.25
   ATP + CMP <-> ADP + CDP  (cytosol)
   Genes: HMPREF9396_RS01520 or WP_002909356.1

15. Ribonucleoside-Diphosphate Reductase (CDP), EC 1.17.4.1
   CDP + Reduced thioredoxin -> dCDP + H2O + Oxidized thioredoxin  (cytosol)
   Genes: HMPREF9396_RS05305 and HMPREF9396_RS05300 and (HMPREF9396_RS08465 or HMPREF9396_RS00670 or HMPREF9396_RS00725 or WP_002923680.1)

16. adenylate kinase (dCTP)
   AMP + dCTP <-> ADP + dCDP  (cytosol)
   Genes: 888823.3.2200_17.peg

17. Cytidylate Kinase (dCMP), EC 2.7.4.13, 2.7.4.14, 2.7.4.25
   ATP + dCMP <-> ADP + dCDP  (cytosol)
   Genes: HMPREF9396_RS01520 or WP_002909356.1

18. ribonucleoside-triphosphate reductase (CTP), EC 1.17.4.2
   CTP + Reduced thioredoxin -> dCTP + H2O + Oxidized thioredoxin  (cytosol)
   Genes: HMPREF9396_RS08335

19. ATPcytidine 5-Phosphotransferase, EC 2.7.1.213, 2.7.1.48
   ATP + Cytidine -> ADP + CMP + H+  (cytosol)
   Genes: HMPREF9396_RS04375 or WP_032907433.1

20. cytidine kinase (GTP), EC 2.7.1.213, 2.7.1.48
   Cytidine + GTP -> CMP + GDP + H+  (cytosol)
   Genes: HMPREF9396_RS04375 or WP_032907433.1

21. ITPcytidine 5-phosphotransferase, EC 2.7.4.14
   Cytidine + ITP(3-) -> CMP + H+ + IDP(3-)  (cytosol)
   Genes: HMPREF9396_RS01520 or WP_002909356.1

22. UTPcytidine 5-phosphotransferase, EC 2.7.1.48
   Cytidine + UTP -> CMP + H+ + UDP  (cytosol)
   Genes: HMPREF9396_RS04375 or WP_032907433.1

23. Deoxyuridine Kinase (ATP:Deoxyuridine), EC 2.7.1.145, 2.7.1.21
   ATP + Deoxyuridine -> ADP + dUMP + H+  (cytosol)
   Genes: DQM63_RS05600 or HMPREF9396_RS03485

24. Thymidylate Synthase, EC 2.1.1.45
   dUMP + 5,10-Methylenetetrahydrofolate -> 7,8-Dihydrofolate + dTMP  (cytosol)
   Genes: 888823.3.755_20.peg

25. DTMP Kinase, EC 2.7.4.12, 2.7.4.13, 2.7.4.9
   ATP + dTMP -> ADP + dTDP  (cytosol)
   Genes: HMPREF9396_RS00520 or WP_002923625.1

26. Deoxyuridine Phosphorylase, EC 2.4.2.1, 2.4.2.2, 2.4.2.3, 2.4.2.4
   Deoxyuridine + phosphate <-> 2-Deoxy-D-ribose 1-phosphate + uracil  (cytosol)
   Genes: (HMPREF9396_RS02955 or HMPREF9396_RS02950) or (WP_032908185.1 or HMPREF9396_RS04030) or (WP_002924561.1 or WP_032908294.1)

27. IMP Dehydrogenase, EC 1.1.1.205
   H2O + IMP + NAD+ -> H+ + NADH + Xanthosine 5-phosphate  (cytosol)
   Genes: 888823.3.688_19.peg

28. GMP Synthase, EC 6.3.5.2
   ATP + L-glutamine + H2O + Xanthosine 5-phosphate -> AMP + L-glutamate + GMP + 2 H+ + Diphosphate  (cytosol)
   Genes: 888823.3.104.peg or 888823.3.2327_17.peg

29. guanylate kinase (GMPdATP), EC 2.7.4.8
   dATP + GMP <-> dADP + GDP  (cytosol)

30. adenylate kinase (dATP)
   AMP + dATP <-> ADP + dADP  (cytosol)
   Genes: 888823.3.2200_17.peg

31. ATP:AMP Phosphotransferase Ec:2.7.4.11
   ATP + dAMP(2-) <-> ADP + dADP  (cytosol)
   Genes: WP_002927256.1 or HMPREF9396_RS10890

32. 5-Nucleotidase (GMP), EC 3.1.3.5
   GMP + H2O -> Guanosine + phosphate  (cytosol)
   Genes: HMPREF9396_RS03035

33. Guanosine ribohydrolase, EC 3.2.2.1
   Guanosine + H2O -> Guanine + D-ribose  (cytosol)
   Genes: WP_002925349.1

34. Guanosine Aminohydrolase, EC 3.5.4.15
   Guanosine + H2O + H+ <-> Ammonium + xanthosine  (cytosol)
   Genes: WP_002924251.1 or HMPREF9396_RS02000

35. Purine-Nucleoside Phosphorylase (Xanthosine), EC 2.4.2.-, 2.4.2.1
   phosphate + xanthosine <-> alpha-D-Ribose 1-phosphate + Xanthine  (cytosol)
   Genes: (HMPREF9396_RS02955 or HMPREF9396_RS02950) or (WP_002924561.1 or WP_032908294.1)

36. Purine-Nucleoside Phosphorylase (Adenosine), EC 2.4.2.1
   Adenosine + phosphate <-> Adenine + alpha-D-Ribose 1-phosphate  (cytosol)
   Genes: (HMPREF9396_RS02950 or HMPREF9396_RS02955) or (WP_002924561.1 or WP_032908294.1)

37. Xanthosine hydrolase, EC 3.2.2.8
   H2O + xanthosine -> D-ribose + Xanthine  (cytosol)
   Genes: WP_002925349.1

38. 5-Nucleotidase (XMP), EC 3.1.3.5
   H2O + Xanthosine 5-phosphate -> phosphate + xanthosine  (cytosol)
   Genes: HMPREF9396_RS03035

39. Inosine hydrolase, EC 3.2.2.8
   H2O + Inosine -> Hypoxanthine + D-ribose  (cytosol)
   Genes: WP_002925349.1 or WP_002923888.1

40. 5-Nucleotidase (dAMP), EC 3.1.3.5, 3.1.3.89
   dAMP(2-) + H2O -> 2-deoxyadenosine + phosphate  (cytosol)
   Genes: HMPREF9396_RS03035

41. 5-Nucleotidase (AMP), EC 3.1.3.5
   AMP + H2O -> Adenosine + phosphate  (cytosol)
   Genes: HMPREF9396_RS03035

42. Adenosine Kinase, EC 2.7.1.20, 2.7.1.74
   Adenosine + ATP -> ADP + AMP + H+  (cytosol)
   Genes: WP_002923890.1 or HMPREF9396_RS01035

43. 5-Nucleotidase (dGMP), EC 3.1.3.5, 3.1.3.89
   dGMP + H2O -> Deoxyguanosine + phosphate  (cytosol)
   Genes: HMPREF9396_RS03035

44. Ribonucleoside-Diphosphate Reductase (ADP), EC 1.17.4.1
   ADP + Reduced thioredoxin -> dADP + H2O + Oxidized thioredoxin  (cytosol)
   Genes: HMPREF9396_RS05300 and (HMPREF9396_RS08465 or HMPREF9396_RS00670 or HMPREF9396_RS00725 or WP_002923680.1) and HMPREF9396_RS05305

45. Ribonucleoside-Diphosphate Reductase (GDP), EC 1.17.4.1
   GDP + Reduced thioredoxin -> dGDP + H2O + Oxidized thioredoxin  (cytosol)
   Genes: HMPREF9396_RS05300 and (HMPREF9396_RS08465 or WP_002923680.1 or HMPREF9396_RS00725 or HMPREF9396_RS00670) and HMPREF9396_RS05305

46. adenylate kinase (dGTP)
   AMP + dGTP <-> ADP + dGDP  (cytosol)
   Genes: 888823.3.2200_17.peg

47. Ribonucleoside-Diphosphate Reductase (UDP), EC 1.17.4.1
   Reduced thioredoxin + UDP -> dUDP + H2O + Oxidized thioredoxin  (cytosol)
   Genes: HMPREF9396_RS05300 and (HMPREF9396_RS08465 or HMPREF9396_RS00725 or WP_002923680.1 or HMPREF9396_RS00670) and HMPREF9396_RS05305

48. adenylate kinase (dUTP)
   AMP + dUTP <-> ADP + dUDP  (cytosol)
   Genes: 888823.3.2200_17.peg

49. ribonucleoside-triphosphate reductase (ATP), EC 1.17.4.2
   ATP + Reduced thioredoxin -> dATP + H2O + Oxidized thioredoxin  (cytosol)
   Genes: HMPREF9396_RS08335

50. ribonucleoside-triphosphate reductase (GTP), EC 1.17.4.2
   GTP + Reduced thioredoxin -> dGTP + H2O + Oxidized thioredoxin  (cytosol)
   Genes: HMPREF9396_RS08335

51. Nucleoside triphosphate tripolyhydrolase, EC 3.1.5.1
   dGTP + H2O -> Deoxyguanosine + triphosphate(5-)  (cytosol)
   Genes: HMPREF9396_RS04810

52. adenylate kinase (Inorganic triphosphate), EC 2.7.4.3
   AMP + triphosphate(5-) <-> ADP + Diphosphate  (cytosol)
   Genes: WP_002927256.1 or HMPREF9396_RS10890

53. ribonucleoside-triphosphate reductase (UTP), EC 1.17.4.2
   Reduced thioredoxin + UTP -> dUTP + H2O + Oxidized thioredoxin  (cytosol)
   Genes: HMPREF9396_RS08335

54. Thymidine Kinase (ATP:Thymidine), EC 2.7.1.145, 2.7.1.21
   ATP + Thymidine -> ADP + dTMP + H+  (cytosol)
   Genes: DQM63_RS05600 or HMPREF9396_RS03485

55. UMP Kinase, EC 2.7.4.14, 2.7.4.22, 2.7.4.4
   ATP + UMP <-> ADP + UDP  (cytosol)
   Genes: WP_002927256.1 or HMPREF9396_RS10890

56. Uridine triphosphate:AMP phosphotransferase, EC 2.7.4.10
   AMP + UTP <-> ADP + UDP  (cytosol)
   Genes: 888823.3.2200_17.peg

Subsystem: Nucleotide interconversion